Citrate cycle (TCA cycle) in an organism or community that the file does not name
Subsystem of 1496.3076.PATRIC.KEGGprot.bhi (csbl/cdifficile_diet_interactions), a genome-scale metabolic model of an organism or community that the file does not name. It holds 5 reactions and 5 genes.
The model file names no subsystems; reactions are grouped by the subsystem or pathway that their identifiers have in BiGG, VMH, KEGG or MetaCyc, so a group may be only a fragment of its pathway.
Identifiers like cdf:CD630_10030 are KEGG genes, often of other species, which seem to stand in for this genome's matching genes.

reaction | equation | compartment | EC | gene rule | PMID
Fumarate Hydratase | L-Malate <-> Fumarate + H2O | cytosol | 4.2.1.2 | cdf:CD630_10030 or cdf:CD630_10040 | -
Complex_II | Succinate + Q <-> QH2 + Fumarate | cytosol | 1.3.5.1 | abae:CL176_02520 | -
Aconitate Hydratase | Citrate <-> H2O + cis-Aconitate | cytosol | 4.2.1.3, 4.2.1.4 | cdf:CD630_08330 | -
Aconitate Hydratase, Cytoplasmic, Putative / Citrate Hydro-Lyase/Aconitase, Putative | cis-Aconitate + H2O <-> Isocitrate | cytosol | 4.2.1.3 | cdf:CD630_08330 | -
Pyruvic Carboxylase | ATP + Pyruvate + H2CO3 -> ADP + Phosphate + Oxaloacetate + H+ | cytosol | 6.4.1.1 | cdf:CD630_00210 | -